Taurine and hypotaurine metabolism in an organism or community that the file does not name
Subsystem of S83_minglc_871_04-11-2021 (andreas-wagner-uzh/community-assembly-2022), a genome-scale metabolic model of an organism or community that the file does not name. It holds 4 reactions.
The model file names no subsystems; reactions are grouped by the subsystem or pathway that their identifiers have in BiGG, VMH, KEGG or MetaCyc, so a group may be only a fragment of its pathway.

1. 3-Sulfino-L-alanine carboxy-lyase (R02466)
   3sala → CO2 + Hypotaurine  (cytosol)

2. rxn01758 (R02434)
   H2O + NAD + 3sala → NADH + H+ + L-Cysteate  (cytosol)

3. 3-Sulfoalanine carboxy-lyase (R01682)
   L-Cysteate → CO2 + taur  (cytosol)

4. taurine:pyruvate aminotransferase (R05652)
   Pyruvate + taur ⇌ L-Alanine + Sulfoacetaldehyde  (cytosol)